Path2Models BMID000000141872: Nitrotoluene degradation
Organism: Burkholderia sp. YI23
4 reactions and 12 genes.
The model assigns no subsystems; reactions are grouped by the KEGG pathway of their KEGG reaction, so a group may be only a fragment of its pathway. Arrows are two-way because the pipeline did not curate directions.

1. R08034, EC 1.12.7.2, 1.12.99.6, 1.2.7.1, 1.2.7.4, 1.2.99.2, 2.1.1.245
   2,4-Diamino-6-nitrotoluene <-> 2,4-Diamino-6-hydroxylaminotoluene  (intracellular)
   Genes: BYI23_A027300 or BYI23_A027320 or BYI23_C001530 or BYI23_C001540 or BYI23_C003160 or BYI23_C003170 or BYI23_C013280 or BYI23_C013300 or BYI23_D006320 or BYI23_D006330
   KEGG R08034

2. R08042, EC 1.-.-.-
   H2O + 2-hydroxylamino-4,6-dinitrotoluene + 2 NAD(+) <-> 2 H(+) + 2 NADH(2-) + 2,4,6-trinitrotoluene  (intracellular)
   Genes: BYI23_A012950 or BYI23_A027200
   KEGG R08042

3. R08017, EC 1.-.-.-
   2 H(+) + 2 NADH(2-) + 2,4,6-trinitrotoluene <-> 4-hydroxylamino-2,6-dinitrotoluene + H2O + 2 NAD(+)  (intracellular)
   Genes: BYI23_A012950 or BYI23_A027200
   KEGG R08017

4. R08014, EC 1.-.-.-, 1.7.1.-
   2 H(+) + 2,4,6-trinitrotoluene + 2 NADPH <-> 4-hydroxylamino-2,6-dinitrotoluene + H2O + 2 NADP(+)  (intracellular)
   Genes: BYI23_A012950 or BYI23_A027200
   KEGG R08014